superpathway of (Kdo)2-lipid A biosynthesis in an organism or community that the file does not name
Subsystem of output_orthofinder_from_UTI89 (PaulineGHG/aucomana), a genome-scale metabolic model of an organism or community that the file does not name. It holds 3 reactions and 2 genes.

- a dodecanoyl-[acp] + α-Kdo-(2->4)-α-Kdo-(2->6)-lipid IVA (E. coli) → α-Kdo-(2->4)-α-Kdo-(2->6)-(lauroyl)-lipid IVA (E. coli) + a soluble [acyl-carrier protein] in the cytosol. lauroyl acyltransferase, encoded by LF82_1230.
- a myristoyl-[acp] + α-Kdo-(2->4)-α-Kdo-(2->6)-(lauroyl)-lipid IVA (E. coli) → α-D-Kdo-(2→4)-α-D-Kdo-(2→6)-lipid A (E. coli) + a soluble [acyl-carrier protein] in the cytosol. myristoyl acyltransferase; (KDO)2-(lauroyl)-lipid IVA acyltransferase, encoded by LF82_1231.
- a myristoyl-[acp] + Kdo2-(palmitoleoyl)-lipid IVA → (Kdo)2-lipid A, cold adapted + a soluble [acyl-carrier protein] in the cytosol. myristoyl acyltransferase; (KDO)2-(lauroyl)-lipid IVA acyltransferase, encoded by LF82_1231.